74426.49 (emmamglass/PATHGENN): Pentose and glucuronate interconversions
Organism: Collinsella aerofaciens
13 reactions and 15 genes.
The model file names no subsystems; reactions are grouped by the subsystem or pathway that their identifiers have in BiGG, VMH, KEGG or MetaCyc, so a group may be only a fragment of its pathway.
Identifiers like caer:CSV91_07355 are KEGG genes, often of other species, which seem to stand in for this genome's matching genes.

reaction | equation | compartment | EC | gene rule | PMID
rxn01390_c: Atp:L-Xylulose 1-Phosphotransferase | L-Lyxulose + ATP <=> L-Xylulose 1-phosphate + ADP + H+ | cytosol | 2.7.1.5 | caer:CSV91_07355 | -
rxn01308_c: L-Xylulose 1-Phosphate Glycolaldehyde-Lyase (Glycerone-Phosphate-Forming) | L-Xylulose 1-phosphate <=> Glycerone-phosphate + Glycolaldehyde | cytosol | 4.1.2.19 | caer:CSV91_07350 | -
rxn01306_c: 2-Dehydro-3-Deoxy-D-Pentonate Glycolaldehyde-Lyase (Pyruvate-Forming) | 2-Dehydro-3-deoxy-D-xylonate <=> Glycolaldehyde + Pyruvate | cytosol | 4.1.2.28 | mart:BTR34_16285 | -
rxn01857_c: D-Altronate:NAD+ 3-oxidoreductase | D-Altronate + NAD <=> D-Tagaturonate + NADH + H+ | cytosol | 1.1.1.58 | caer:CSV91_09355 or sbu:SpiBuddy_3010 | -
rxn15293_c: D-Galacturonate aldose-ketose-isomerase | galacturonate <=> D-Tagaturonate | cytosol | 5.3.1.12 | caer:CSV91_09350 | -
rxn01122_c: D-Altronate Hydro-Lyase (2-Dehydro-3-Deoxy-D-Gluconate-Forming) | D-Altronate => H2O + 2-keto-3-deoxygluconate | cytosol | 4.2.1.7 | caer:CSV91_09360 | -
rxn01124_c: 2-Dehydro-3-deoxy-D-gluconate:NAD+ 5-oxidoreductase | 2-keto-3-deoxygluconate + NAD <=> 2,5-Diketo-3-deoxy-D-gluconate + NADH + H+ | cytosol | 1.1.1.125, 1.1.1.127 | pnp:IJ22_38700 | -
rxn15188_c: D-xylose:NADP+ 1-oxidoreductase | beta-D-Xylose + NADP <=> D-Xylonolactone + NADPH + H+ | cytosol | 1.1.1.179 | ppy:PPE_00921 | -
rxn00196_c: 2,5-dioxopentanoate:NADP+ 5-oxidoreductase | 2,5-Dioxopentanoate + H2O + NADP <=> NADPH + 2-Oxoglutarate + 2 H+ | cytosol | 1.2.1.26, 1.2.1.3 | caer:CSV91_00490 | -
rxn33862_c: Ribulose Phosphate 3 Epimerase | L-ribulose-5-phosphate <=> L-Xylulose 5-phosphate | cytosol | 5.-.-.-, 5.1.3.1, 5.1.3.22 | rix:RO1_13660 or psei:GCE65_11395 | -
rxn15245_c: L-Arabinose aldose-ketose-isomerase | alpha-L-Arabinose <=> L-Ribulose | cytosol | 5.3.1.4 | caer:CSV91_07345 or trs:Terro_2940 | -
rxn15213_c: D-glucuronate aldose-ketose-isomerase | beta-D-Glucuronic acid <=> D-Fructuronate | cytosol | 5.3.1.12 | caer:CSV91_09350 | -
rxn38117_c: GALU | UTP + Glucose-1-phosphate <=> PPi + UDP-glucose | cytosol | 2.7.7.9 | caer:CSV91_05340 | -

Genes: pnp:IJ22_38700, caer:CSV91_07355, caer:CSV91_09355, sbu:SpiBuddy_3010, caer:CSV91_09360, mart:BTR34_16285, ppy:PPE_00921, caer:CSV91_00490, caer:CSV91_07350, rix:RO1_13660, psei:GCE65_11395, caer:CSV91_07345, trs:Terro_2940, caer:CSV91_09350, caer:CSV91_05340